Fatty acid biosynthesis in Kurthia senegalensis
Subsystem of 1033740.3 (emmamglass/ProbioticsAndWomensHealth), a genome-scale metabolic model of Kurthia senegalensis. It holds 39 reactions and 23 genes.
The model file names no subsystems; reactions are grouped by the subsystem or pathway that their identifiers have in BiGG, VMH, KEGG or MetaCyc, so a group may be only a fragment of its pathway.
Identifiers like kur:ASO14_970 are KEGG genes, often of other species, which seem to stand in for this genome's matching genes.

1. (3R)-3-Hydroxypalmitoyl-[acyl-carrier-protein]:NADP+ oxidoreductase, EC 1.1.1.100, 2.3.1.85, 2.3.1.86
   NADP + R-3-hydroxypalmitoyl-acyl-carrierprotein- + 2 H+ <=> NADPH + 3-oxohexadecanoyl-acp  (cytosol)
   Genes: kur:ASO14_970 or lyg:C1N55_08525 or lyg:C1N55_06070 or spoa:EQM13_17665 or kur:ASO14_2086 or dwd:DSCW_59070

2. 3-oxoacyl-[acyl-carrier-protein] synthase, EC 2.3.1.179, 2.3.1.180, 2.3.1.41
   Myristoyl-ACP + Malonyl-acyl-carrierprotein- <=> CO2 + 3-oxohexadecanoyl-acp + ACP  (cytosol)
   Genes: kur:ASO14_2358

3. 3-oxo-hexanoyl-[acyl-carrier protein] synthase, EC 2.3.1.179, 2.3.1.180, 2.3.1.41
   Butyryl-ACP + Malonyl-acyl-carrierprotein- <=> CO2 + 3-Oxohexanoyl-[acp] + ACP  (cytosol)
   Genes: kur:ASO14_2358

4. 3-Hydroxyhexanoyl-[Acyl-Carrier Protein] Reductase, EC 1.1.1.100, 2.3.1.85, 2.3.1.86
   D-3-Hydroxyhexanoyl-[acp] + NADP <=> 3-Oxohexanoyl-[acp] + NADPH  (cytosol)
   Genes: kur:ASO14_970 or lyg:C1N55_08525 or lyg:C1N55_06070 or spoa:EQM13_17665 or kur:ASO14_2086 or dwd:DSCW_59070

5. 3-oxo-decanoyl-[acyl-carrier protein] synthase, EC 2.3.1.179, 2.3.1.180, 2.3.1.41
   Octanoyl-ACP + Malonyl-acyl-carrierprotein- <=> CO2 + 3-oxodecanoyl-acp + ACP  (cytosol)
   Genes: kur:ASO14_2358

6. (3R)-3-Hydroxydecanoyl-[acyl-carrier-protein]:NADP+ oxidoreductase, EC 1.1.1.100, 2.3.1.85, 2.3.1.86
   (R)-3-Hydroxydecanoyl-[acyl-carrier protein] + NADP <=> 3-oxodecanoyl-acp + NADPH + H+  (cytosol)
   Genes: kur:ASO14_970 or lyg:C1N55_08525 or lyg:C1N55_06070 or spoa:EQM13_17665 or kur:ASO14_2086 or dwd:DSCW_59070

7. Beta-Ketoacyl-Acp Synthetase, EC 2.3.1.179, 2.3.1.180, 2.3.1.41
   Dodecanoyl-ACP + Malonyl-acyl-carrierprotein- <=> CO2 + 3-oxotetradecanoyl-acp + ACP  (cytosol)
   Genes: kur:ASO14_2358

8. 3-Oxo-Meristoyl-[Acyl-Carrier Protein] Reductase, EC 1.1.1.100, 2.3.1.85, 2.3.1.86
   HMA + NADP <=> 3-oxotetradecanoyl-acp + NADPH  (cytosol)
   Genes: kur:ASO14_970 or lyg:C1N55_08525 or lyg:C1N55_06070 or spoa:EQM13_17665 or kur:ASO14_2086 or dwd:DSCW_59070

9. 3-oxo-octanoyl-[acyl-carrier protein] synthase, EC 2.3.1.179, 2.3.1.180, 2.3.1.41
   Hexanoyl-ACP + H+ + Malonyl-acyl-carrierprotein- <=> CO2 + 3-oxooctanoyl-acp + ACP  (cytosol)
   Genes: kur:ASO14_2358

10. (3R)-3-Hydroxyoctanoyl-[acyl-carrier-protein]:NADP+ oxidoreductase, EC 1.1.1.100, 2.3.1.85, 2.3.1.86
   (R)-3-Hydroxyoctanoyl-[acyl-carrier protein] + NADP <=> 3-oxooctanoyl-acp + NADPH + H+  (cytosol)
   Genes: kur:ASO14_970 or lyg:C1N55_08525 or lyg:C1N55_06070 or spoa:EQM13_17665 or kur:ASO14_2086 or dwd:DSCW_59070

11. Acetoacetyl-[Acyl-Carrier Protein] Synthase, EC 2.3.1.179, 2.3.1.180, 2.3.1.41
   Acetyl-ACP + Malonyl-acyl-carrierprotein- <=> CO2 + Acetoacetyl-ACP + ACP  (cytosol)
   Genes: kur:ASO14_2358

12. (3R)-3-Hydroxybutanoyl-[acyl-carrier protein]:NADP+ oxidoreductase, EC 1.1.1.100, 2.3.1.85, 2.3.1.86
   (R)-3-Hydroxybutanoyl-[acyl-carrier protein] + NADP <=> Acetoacetyl-ACP + NADPH  (cytosol)
   Genes: kur:ASO14_970 or lyg:C1N55_08525 or lyg:C1N55_06070 or spoa:EQM13_17665 or kur:ASO14_2086 or dwd:DSCW_59070

13. 3-oxo-dodecanoyl-[acyl-carrier protein] synthase, EC 2.3.1.179, 2.3.1.180, 2.3.1.41
   Decanoyl-ACP + Malonyl-acyl-carrierprotein- <=> CO2 + 3-oxododecanoyl-acp + ACP  (cytosol)
   Genes: kur:ASO14_2358

14. 3-Oxo-Dodecanoyl-[Acyl-Carrier Protein] Reductase, EC 1.1.1.100, 2.3.1.85, 2.3.1.86
   D-3-Hydroxydodecanoyl-[acp] + NADP <=> 3-oxododecanoyl-acp + NADPH  (cytosol)
   Genes: kur:ASO14_970 or lyg:C1N55_08525 or lyg:C1N55_06070 or spoa:EQM13_17665 or kur:ASO14_2086 or dwd:DSCW_59070

15. 3-Oxoacyl-[Acyl-Carrier-Protein] Synthase Homolog, EC 2.3.1.-, 2.3.1.179, 2.3.1.41
   hexadecanoyl-acp + H+ + Malonyl-acyl-carrierprotein- <=> 3-Oxostearoyl-[acp] + CO2 + ACP  (cytosol)
   Genes: kur:ASO14_2358

16. FabD, EC 2.3.1.39, 2.3.1.85, 2.3.1.86
   H+ + Malonyl-CoA + ACP <=> CoA + Malonyl-acyl-carrierprotein-  (cytosol)
   Genes: kzo:NCTC404_00092

17. ACCOACr, EC 6.4.1.2
   ATP + Acetyl-CoA + H2CO3 => Malonyl-CoA + ADP + Phosphate + H+  (cytosol)
   Genes: kur:ASO14_1267 or beo:BEH_13050 or kzo:NCTC404_02413 or kur:ASO14_1266 or rst:ATY39_09090 or rst:ATY39_09085

18. Acyl-Coenzyme A Ligase, EC 6.2.1.3
   Palmitate + ATP + CoA => Palmitoyl-CoA + PPi + AMP + H+  (cytosol)
   Genes: vpn:A21D_02482 or kur:ASO14_574 or spos:DV702_01240 or kzo:NCTC404_02747 or bgm:CAL15_20670 or bmur:ABE28_005815 or tvu:AB849_006105

19. Fatty-Acid Synthase, EC 2.3.1.85, 2.3.1.86, 4.2.1.58
   (R)-3-Hydroxyoctanoyl-[acyl-carrier protein] <=> (2E)-Octenoyl-[acp] + H2O  (cytosol)
   Genes: rst:ATY39_16940

20. Enoyl-[Acyl-Carrier-Protein] Reductase (Nadph) (N-C8:0), EC 1.3.1.10, 1.3.1.39, 2.3.1.85
   NADPH + H+ + (2E)-Octenoyl-[acp] <=> NADP + Octanoyl-ACP  (cytosol)
   Genes: rst:ATY39_03655

21. Trans Oct-2-Enoyl-[Acp] Reductase, EC 1.3.1.9, 2.3.1.86
   NAD + Octanoyl-ACP <=> NADH + H+ + (2E)-Octenoyl-[acp]  (cytosol)
   Genes: rst:ATY39_03655

22. Fatty-Acid Synthase, EC 2.3.1.85, 2.3.1.86, 4.2.1.58
   D-3-Hydroxyhexanoyl-[acp] <=> (2E)-Hexenoyl-[acp] + H2O  (cytosol)
   Genes: rst:ATY39_16940

23. Enoyl-[Acyl-Carrier-Protein] Reductase (Nadph) (N-C6:0), EC 1.3.1.10, 1.3.1.39, 2.3.1.85
   NADPH + H+ + (2E)-Hexenoyl-[acp] <=> NADP + Hexanoyl-ACP  (cytosol)
   Genes: rst:ATY39_03655

24. Trans Hex-2-Enoyl-[Acp]-Reductase, EC 1.3.1.9, 2.3.1.86
   NAD + Hexanoyl-ACP <=> NADH + H+ + (2E)-Hexenoyl-[acp]  (cytosol)
   Genes: rst:ATY39_03655

25. Fatty-Acid Synthase, EC 2.3.1.85, 2.3.1.86, 4.2.1.58
   (R)-3-Hydroxydecanoyl-[acyl-carrier protein] <=> (2E)-Decenoyl-[acp] + H2O + H+  (cytosol)
   Genes: rst:ATY39_16940

26. 2enoyl-acp reductase (c10:0), EC 1.3.1.9, 2.3.1.86
   NAD + Decanoyl-ACP <=> NADH + 2 H+ + (2E)-Decenoyl-[acp]  (cytosol)
   Genes: rst:ATY39_03655

27. Enoyl-[Acyl-Carrier-Protein] Reductase (Nadph) (N-C10:0), EC 1.3.1.10, 2.3.1.85
   NADPH + 2 H+ + (2E)-Decenoyl-[acp] <=> NADP + Decanoyl-ACP  (cytosol)
   Genes: rst:ATY39_03655

28. Crotonoyl-[Acyl-Carrier-Protein] Hydratase, EC 4.2.1.58
   (R)-3-Hydroxybutanoyl-[acyl-carrier protein] <=> But-2-enoyl-[acyl-carrier protein] + H2O  (cytosol)
   Genes: rst:ATY39_16940

29. 2enoyl-acp reductase (c4:0), EC 1.3.1.9, 2.3.1.86
   NAD + Butyryl-ACP <=> NADH + 2 H+ + But-2-enoyl-[acyl-carrier protein]  (cytosol)
   Genes: rst:ATY39_03655

30. Enoyl-[Acyl-Carrier-Protein] Reductase (Nadph) (N-C4:0), EC 1.3.1.10
   NADPH + 2 H+ + But-2-enoyl-[acyl-carrier protein] <=> NADP + Butyryl-ACP  (cytosol)
   Genes: rst:ATY39_03655

31. Fatty-Acid Synthase, EC 2.3.1.85, 2.3.1.86, 4.2.1.58
   D-3-Hydroxydodecanoyl-[acp] <=> (2E)-Dodecenoyl-[acp] + H2O  (cytosol)
   Genes: rst:ATY39_16940

32. Trans Dodec-2-Enoyl-[Acp] Reductase, EC 1.3.1.9, 2.3.1.86
   NAD + Dodecanoyl-ACP <=> NADH + 2 H+ + (2E)-Dodecenoyl-[acp]  (cytosol)
   Genes: rst:ATY39_03655

33. Enoyl-[Acyl-Carrier-Protein] Reductase (Nadph) (N-C12:0), EC 1.3.1.10, 1.3.1.39, 2.3.1.85
   NADPH + 2 H+ + (2E)-Dodecenoyl-[acp] <=> NADP + Dodecanoyl-ACP  (cytosol)
   Genes: rst:ATY39_03655

34. Fatty-Acid Synthase, EC 2.3.1.85, 2.3.1.86, 4.2.1.59
   HMA <=> (2E)-Tetradecenoyl-[acp] + H2O  (cytosol)
   Genes: rst:ATY39_16940

35. C-acyltransferase(decarboxylating, oxoacyl- and enoyl-reducing), EC 1.3.1.9, 2.3.1.86
   NAD + Myristoyl-ACP <=> NADH + 2 H+ + (2E)-Tetradecenoyl-[acp]  (cytosol)
   Genes: rst:ATY39_03655

36. C-acyltransferase(decarboxylating, oxoacyl- and enoyl-reducing and, EC 1.3.1.10, 2.3.1.85
   NADP + Myristoyl-ACP <=> NADPH + 2 H+ + (2E)-Tetradecenoyl-[acp]  (cytosol)
   Genes: rst:ATY39_03655

37. Fatty-Acid Synthase, EC 2.3.1.85, 2.3.1.86, 4.2.1.61
   2 H+ + R-3-hydroxypalmitoyl-acyl-carrierprotein- <=> (2E)-Hexadecenoyl-[acp] + H2O  (cytosol)
   Genes: rst:ATY39_16940

38. Hexadecanoyl-[Acyl-Carrier Protein:Malonyl-Coa, EC 1.3.1.10, 2.3.1.85
   NADPH + H+ + (2E)-Hexadecenoyl-[acp] <=> NADP + hexadecanoyl-acp  (cytosol)
   Genes: rst:ATY39_03655

39. 2enoyl-acp reductase (c16:0), EC 1.3.1.9, 2.3.1.86
   NAD + hexadecanoyl-acp <=> NADH + H+ + (2E)-Hexadecenoyl-[acp]  (cytosol)
   Genes: rst:ATY39_03655

Genes: kur:ASO14_970, lyg:C1N55_08525, lyg:C1N55_06070, spoa:EQM13_17665, kur:ASO14_2086, dwd:DSCW_59070, kur:ASO14_1267, beo:BEH_13050, kzo:NCTC404_02413, kur:ASO14_1266, rst:ATY39_09090, rst:ATY39_09085, vpn:A21D_02482, kur:ASO14_574, spos:DV702_01240, kzo:NCTC404_02747, bgm:CAL15_20670, bmur:ABE28_005815, tvu:AB849_006105, rst:ATY39_16940, kur:ASO14_2358, rst:ATY39_03655, kzo:NCTC404_00092